Biosynthesis of secondary metabolites - Runella rosea (part 2 of 3)
KEGG pathway run01110
Organism: Runella rosea (Prokaryotes > Bacteria > Bacteroidota > Runella)
The steps and any description are KEGG's general ones. This genome's genes are matched to them by orthology.

## Siroheme biosynthesis, glutamyl-tRNA => siroheme (module M00846, partly present)
Step 8: Sirohydrochlorin <=> Siroheme. Reaction R02864. No gene is listed for this step.

## Shikimate pathway, phosphoenolpyruvate + erythrose-4P => chorismate (module M00022, partly present)
Step 1: Phosphoenolpyruvate + D-Erythrose 4-phosphate <=> 2-Dehydro-3-deoxy-D-arabino-heptonate 7-phosphate. Reaction R01826. No gene is listed for this step.
Step 2: 2-Dehydro-3-deoxy-D-arabino-heptonate 7-phosphate <=> 3-Dehydroquinate. 2-Dehydro-3-deoxy-D-arabino-heptonate 7-phosphate <=> 3-Dehydroquinate + Orthophosphate (R03083, EC 4.2.3.4). Catalysed by 3-dehydroquinate synthase: aroB (DR864_03925), DR864_20680.
Step 3: 3-Dehydroquinate <=> 3-Dehydroshikimate. 3-Dehydroquinate <=> 3-Dehydroshikimate + H2O (R03084, EC 4.2.1.10). Catalysed by 3-dehydroquinate dehydratase II: aroQ (DR864_25560).
Step 4: 3-Dehydroshikimate <=> Shikimate. Reaction R02413. No gene is listed for this step.
Step 5: Shikimate <=> Shikimate 3-phosphate. ATP + Shikimate <=> ADP + Shikimate 3-phosphate (R02412, EC 2.7.1.71). Catalysed by shikimate kinase: DR864_26720.
Step 6: Shikimate 3-phosphate <=> 5-O-(1-Carboxyvinyl)-3-phosphoshikimate. Phosphoenolpyruvate + Shikimate 3-phosphate <=> Orthophosphate + 5-O-(1-Carboxyvinyl)-3-phosphoshikimate (R03460, EC 2.5.1.19). Catalysed by 3-phosphoshikimate 1-carboxyvinyltransferase: DR864_12575.
Step 7: 5-O-(1-Carboxyvinyl)-3-phosphoshikimate <=> Chorismate. 5-O-(1-Carboxyvinyl)-3-phosphoshikimate <=> Chorismate + Orthophosphate (R01714, EC 4.2.3.5). Catalysed by chorismate synthase: DR864_16045.

## Glyoxylate cycle (module M00012, partly present)
Step 1: Acetyl-CoA + Oxaloacetate <=> Citrate. Citrate + CoA <=> Acetyl-CoA + H2O + Oxaloacetate (R00351, EC 2.3.3.1). Catalysed by citrate synthase: gltA (DR864_25775).
Step 2: Citrate <=> cis-Aconitate. Citrate <=> cis-Aconitate + H2O (R01325, EC 4.2.1.3). Catalysed by aconitate hydratase A / 2-methylisocitrate dehydratase: DR864_05680.
Step 3: cis-Aconitate <=> Isocitrate. Isocitrate <=> cis-Aconitate + H2O (R01900, EC 4.2.1.3). Catalysed by aconitate hydratase A / 2-methylisocitrate dehydratase: DR864_05680.
Step 4: Isocitrate <=> Glyoxylate. Reaction R00479. No gene is listed for this step.
Step 5: Acetyl-CoA + Glyoxylate => (S)-Malate. Reaction R00472 or R00473 then R10612. No gene is listed for this step.
Step 6: (S)-Malate <=> Oxaloacetate. (S)-Malate + NAD+ <=> Oxaloacetate + NADH + H+ (R00342, EC 1.1.1.37). Catalysed by malate dehydrogenase: mdh (DR864_16965).

## Pantothenate biosynthesis, valine/L-aspartate => pantothenate (module M00119, partly present)
Step 1: L-Valine <=> 3-Methyl-2-oxobutanoic acid. Reaction R01214 (DR864_09975, DR864_19385), as in step 5 of module M00019.
Step 2: 3-Methyl-2-oxobutanoic acid <=> 2-Dehydropantoate. 5,10-Methylenetetrahydrofolate + 3-Methyl-2-oxobutanoic acid + H2O <=> Tetrahydrofolate + 2-Dehydropantoate (R01226, EC 2.1.2.11). Catalysed by 3-methyl-2-oxobutanoate hydroxymethyltransferase: panB (DR864_21310).
Step 3: 2-Dehydropantoate <=> (R)-Pantoate. Reaction R02472. No gene is listed for this step.
Step 4: New starting compound: L-Aspartate <=> beta-Alanine. L-Aspartate <=> beta-Alanine + CO2 (R00489, EC 4.1.1.11). Catalysed by aspartate 1-decarboxylase: DR864_13705.
Step 5: (R)-Pantoate + beta-Alanine <=> Pantothenate. ATP + (R)-Pantoate + beta-Alanine <=> AMP + Diphosphate + Pantothenate (R02473, EC 6.3.2.1). Catalysed by pantoate--beta-alanine ligase: DR864_13700.

## Ornithine-ammonia cycle (module M00978, partly present)
Step 1: Ammonia <=> L-Glutamine. ATP + L-Glutamate + Ammonia <=> ADP + Orthophosphate + L-Glutamine (R00253, EC 6.3.1.2). Catalysed by glutamine synthetase: DR864_02155, DR864_11485, DR864_18500.
Step 2: L-Glutamine <=> Carbamoyl phosphate. 2 ATP + L-Glutamine + HCO3- + H2O <=> 2 ADP + Orthophosphate + L-Glutamate + Carbamoyl phosphate (R00575, EC 6.3.5.5). Catalysed by carbamoyl-phosphate synthase large subunit: DR864_03030; carbamoyl-phosphate synthase small subunit: DR864_17190.
Step 3: Carbamoyl phosphate <=> L-Citrulline. Reaction R01398. No gene is listed for this step.
Step 4: L-Citrulline <=> N-(L-Arginino)succinate. ATP + L-Citrulline + L-Aspartate <=> AMP + Diphosphate + N-(L-Arginino)succinate (R01954, EC 6.3.4.5). Catalysed by argininosuccinate synthase: argG (DR864_24515).
Step 5: N-(L-Arginino)succinate <=> L-Arginine. N-(L-Arginino)succinate <=> Fumarate + L-Arginine (R01086, EC 4.3.2.1). Catalysed by argininosuccinate lyase: argH (DR864_18240).
Step 6: L-Arginine <=> CO2 + Ammonia. Reaction R13308. No gene is listed for this step.

## Phenylalanine biosynthesis, chorismate => phenylpyruvate => phenylalanine (module M00024, partly present)
Step 1: Chorismate <=> Prephenate (R01715, EC 5.4.99.5). Catalysed by chorismate mutase: DR864_18520; chorismate mutase / prephenate dehydratase: DR864_00780.
Step 2: Prephenate <=> Phenylpyruvate. Prephenate <=> Phenylpyruvate + H2O + CO2 (R01373, EC 4.2.1.51). Catalysed by chorismate mutase / prephenate dehydratase: DR864_00780.
Step 3: Phenylpyruvate <=> L-Phenylalanine. L-Phenylalanine + 2-Oxoglutarate <=> Phenylpyruvate + L-Glutamate (R00694, EC 2.6.1.1, 2.6.1.9). Catalysed by aspartate aminotransferase: DR864_00670; histidinol-phosphate aminotransferase: DR864_05375, DR864_05390, hisC.

## C10-C20 isoprenoid biosynthesis, bacteria (module M00364, partly present)
Step 1: Dimethylallyl diphosphate + Isopentenyl diphosphate <=> Geranyl diphosphate. Dimethylallyl diphosphate + Isopentenyl diphosphate <=> Diphosphate + Geranyl diphosphate (R01658, EC 2.5.1.1). Catalysed by geranylgeranyl diphosphate synthase, type II: DR864_11285.
Step 2: Geranyl diphosphate + Isopentenyl diphosphate <=> trans,trans-Farnesyl diphosphate. Geranyl diphosphate + Isopentenyl diphosphate <=> Diphosphate + trans,trans-Farnesyl diphosphate (R02003, EC 2.5.1.10). Catalysed by geranylgeranyl diphosphate synthase, type II: DR864_11285.
Step 3: trans,trans-Farnesyl diphosphate + Isopentenyl diphosphate <=> Geranylgeranyl diphosphate. trans,trans-Farnesyl diphosphate + Isopentenyl diphosphate <=> Diphosphate + Geranylgeranyl diphosphate (R02061, EC 2.5.1.29). Catalysed by geranylgeranyl diphosphate synthase, type II: DR864_11285.

## Trehalose biosynthesis, D-glucose-1P => trehalose (module M00565, partly present)
Step 1: D-Glucose 1-phosphate <=> ADP-glucose. Reaction R00948. No gene is listed for this step.
Step 2: ADP-glucose <=> Amylose. ADP-glucose + Amylose <=> ADP + Amylose (R02421, EC 2.4.1.21). Catalysed by starch synthase: DR864_24810.
Step 3: Amylose <=> Starch (R02110, EC 2.4.1.18). Catalysed by 1,4-alpha-glucan branching enzyme: DR864_15705, DR864_18870.
Step 4: Starch <=> Maltodextrin. Starch + n H2O <=> (n+1) Maltodextrin (R11261, EC 3.2.1.68). Catalysed by isoamylase: glgX (DR864_28910).
Step 5: Maltodextrin <=> 1-alpha-D-[(1->4)-alpha-D-Glucosyl](n-1)-alpha-D-glucopyranoside. Reaction R01824. No gene is listed for this step.
Step 6: 1-alpha-D-[(1->4)-alpha-D-Glucosyl](n-1)-alpha-D-glucopyranoside <=> alpha,alpha-Trehalose. Reaction R11256. No gene is listed for this step.

## Lutein biosynthesis, plants, lycopene => lutein (module M01040, partly present)
Step 1: Lycopene <=> delta-Carotene. Reaction R06963. No gene is listed for this step.
Step 2: delta-Carotene <=> alpha-Carotene (R06962, EC 5.5.1.19). Catalysed by lycopene beta-cyclase: DR864_01520, DR864_24195.
Step 3: alpha-Carotene <=> Zeinoxanthin. alpha-Carotene + 2 Reduced ferredoxin + H+ + Oxygen <=> Zeinoxanthin + 2 Oxidized ferredoxin + H2O (R07530, EC 1.14.15.24). Catalysed by beta-carotene 3-hydroxylase: DR864_15725.
Step 4: Zeinoxanthin <=> Lutein. Reaction R07531. No gene is listed for this step.

## Further reactions
Delta7-Avenasterol <=> 5-Dehydroavenasterol. Delta7-Avenasterol + 2 Ferrocytochrome b5 + Oxygen + 2 H+ <=> 5-Dehydroavenasterol + 2 Ferricytochrome b5 + 2 H2O (R07486, EC 1.14.19.20). Catalysed by Delta7-sterol 5-desaturase: DR864_07130.
Episterol <=> 5-Dehydroepisterol. Episterol + 2 Ferrocytochrome b5 + Oxygen + 2 H+ <=> 5-Dehydroepisterol + 2 Ferricytochrome b5 + 2 H2O (R07491, EC 1.14.19.20). Catalysed by Delta7-sterol 5-desaturase: DR864_07130.
3-Oxo-OPC8-CoA <=> OPC6-CoA. OPC6-CoA + Acetyl-CoA <=> CoA + 3-Oxo-OPC8-CoA (R07891, EC 2.3.1.16). Catalysed by acetyl-CoA acyltransferase: DR864_22530.
3-Oxo-OPC6-CoA <=> OPC4-CoA. OPC4-CoA + Acetyl-CoA <=> CoA + 3-Oxo-OPC6-CoA (R07895, EC 2.3.1.16). Catalysed by acetyl-CoA acyltransferase: DR864_22530.
3-Oxo-OPC4-CoA <=> (+)-7-Isojasmonic acid CoA. (+)-7-Isojasmonic acid CoA + Acetyl-CoA <=> CoA + 3-Oxo-OPC4-CoA (R07899, EC 2.3.1.16). Catalysed by acetyl-CoA acyltransferase: DR864_22530.
Acetyl-CoA <=> Acetoacetyl-CoA. 2 Acetyl-CoA <=> CoA + Acetoacetyl-CoA (R00238, EC 2.3.1.16, 2.3.1.9). Catalysed by acetyl-CoA C-acetyltransferase: DR864_17090, DR864_26115; acetyl-CoA acyltransferase: DR864_22530.
5-Methylphenazine-1-carboxylate <=> Pyocyanine. 5-Methylphenazine-1-carboxylate + NADH + Oxygen <=> Pyocyanine + NAD+ + CO2 + H2O (R11346, EC 1.14.13.218). Catalysed by 5-methylphenazine-1-carboxylate 1-monooxygenase: DR864_05530.
Glycine <=> L-Serine. 5,10-Methylenetetrahydrofolate + Glycine + H2O <=> Tetrahydrofolate + L-Serine (R00945, EC 2.1.2.1). Catalysed by glycine hydroxymethyltransferase: glyA (DR864_16360).
Glycine <=> Ammonia. Glycine + Tetrahydrofolate + NAD+ <=> 5,10-Methylenetetrahydrofolate + Ammonia + CO2 + NADH + H+ (R01221, EC 1.4.1.27). Catalysed by glycine cleavage system P protein (glycine dehydrogenase): gcvP (DR864_15855); dihydrolipoyl dehydrogenase: lpdA (DR864_10610), lpdA (DR864_14880); glycine cleavage system T protein (aminomethyltransferase): gcvT (DR864_19755); glycine cleavage system H protein: gcvH (DR864_17840).
2-Methoxy-6-all-trans-polyprenyl-1,4-benzoquinol <=> 5-Methoxy-2-methyl-3-(all-trans-polyprenyl)benzene-1,4-diol. S-Adenosyl-L-methionine + 2-Methoxy-6-all-trans-polyprenyl-1,4-benzoquinol <=> S-Adenosyl-L-homocysteine + 5-Methoxy-2-methyl-3-(all-trans-polyprenyl)benzene-1,4-diol (R09737, EC 2.1.1.201). Catalysed by demethylmenaquinone methyltransferase / 2-methoxy-6-polyprenyl-1,4-benzoquinol methylase: DR864_17480.
D-Mannose 6-phosphate <=> D-Mannose 1-phosphate (R01818, EC 5.4.2.8). Catalysed by phosphomannomutase: glmM (DR864_14580).
D-Mannose 1-phosphate <=> GDP-mannose. GTP + D-Mannose 1-phosphate <=> Diphosphate + GDP-mannose (R00885, EC 2.7.7.13). Catalysed by mannose-1-phosphate guanylyltransferase: DR864_19610.
Anthraniloyl-CoA <=> 2-Methylquinolin-4-ol. Anthraniloyl-CoA + 2 Malonyl-CoA <=> 2-Methylquinolin-4-ol + 3 CO2 + 3 CoA (R12049, EC 2.3.1.-). Catalysed by acyl carrier protein: DR864_18865, DR864_21830.
Indoleglycerol phosphate <=> Indole. Indoleglycerol phosphate <=> Indole + D-Glyceraldehyde 3-phosphate (R02340, EC 4.2.1.20). Catalysed by tryptophan synthase alpha chain: DR864_04215; tryptophan synthase beta chain: trpB; tryptophan synthase beta chain: DR864_22955.
L-Methionine <=> S-Adenosyl-L-methionine. Orthophosphate + Diphosphate + S-Adenosyl-L-methionine <=> ATP + L-Methionine + H2O (R00177, EC 2.5.1.6). Catalysed by S-adenosylmethionine synthetase: DR864_23780.
L-Serine <=> O-Acetyl-L-serine. L-Serine + Acetyl-CoA <=> O-Acetyl-L-serine + CoA (R00586, EC 2.3.1.30). Catalysed by serine O-acetyltransferase: DR864_03970.
L-Arogenate <=> L-Phenylalanine. L-Arogenate <=> L-Phenylalanine + H2O + CO2 (R00691, EC 4.2.1.51). Catalysed by chorismate mutase / prephenate dehydratase: DR864_00780.
trans,trans-Farnesyl diphosphate <=> di-trans,poly-cis-Undecaprenyl diphosphate. trans,trans-Farnesyl diphosphate + 8 Isopentenyl diphosphate <=> di-trans,poly-cis-Undecaprenyl diphosphate + 8 Diphosphate (R06447, EC 2.5.1.31). Catalysed by undecaprenyl diphosphate synthase: DR864_20560.
trans,trans-Farnesyl diphosphate <=> all-trans-Octaprenyl diphosphate. trans,trans-Farnesyl diphosphate + 5 Isopentenyl diphosphate <=> all-trans-Octaprenyl diphosphate + 5 Diphosphate (R09248, EC 2.5.1.90). Catalysed by octaprenyl-diphosphate synthase: DR864_10080.
Acyl-carrier protein + Malonyl-CoA <=> Malonyl-[acyl-carrier protein]. Malonyl-CoA + Acyl-carrier protein <=> CoA + Malonyl-[acyl-carrier protein] (R01626, EC 2.3.1.39). Catalysed by [acyl-carrier-protein] S-malonyltransferase: fabD (DR864_01025).
Acetyl-CoA <=> Malonyl-CoA. ATP + Acetyl-CoA + HCO3- <=> ADP + Orthophosphate + Malonyl-CoA (R00742, EC 6.4.1.2). Catalysed by acetyl-CoA carboxylase, biotin carboxylase subunit: accC (DR864_12435); acetyl-CoA carboxylase carboxyl transferase subunit alpha: DR864_03740; acetyl-CoA carboxylase carboxyl transferase subunit beta: DR864_17780; acetyl-CoA carboxylase biotin carboxyl carrier protein: accB (DR864_12430).
Acetaldehyde <=> Acetate. Acetaldehyde + NAD+ + H2O <=> Acetate + NADH + H+ (R00710, EC 1.2.1.3). Catalysed by aldehyde dehydrogenase (NAD+): DR864_11675.
Acetate <=> Acetyl-CoA. ATP + Acetate + CoA <=> AMP + Diphosphate + Acetyl-CoA (R00235, EC 6.2.1.1). Catalysed by acetyl-CoA synthetase: acs (DR864_12495).
Propanoyl-CoA + Acetyl-CoA <=> 2-Methylacetoacetyl-CoA. Propanoyl-CoA + Acetyl-CoA <=> CoA + 2-Methylacetoacetyl-CoA (R00927, EC 2.3.1.16). Catalysed by acetyl-CoA acyltransferase: DR864_22530.
cis-beta-D-Glucosyl-2-hydroxycinnamate <=> cis-2-Hydroxycinnamate. cis-beta-D-Glucosyl-2-hydroxycinnamate + H2O <=> cis-2-Hydroxycinnamate + D-Glucose (R04998, EC 3.2.1.21). Catalysed by beta-glucosidase: DR864_23030, DR864_23120.
Malonyl-CoA <=> Dodecanoyl-[acyl-carrier protein]. Malonyl-CoA + Acetyl-CoA <=> Dodecanoyl-[acyl-carrier protein] (R11671). Catalysed by 3-oxoacyl-[acyl-carrier protein] reductase: DR864_02275, DR864_15920, DR864_20030; enoyl-[acyl-carrier protein] reductase I: DR864_27950; [acyl-carrier-protein] S-malonyltransferase: fabD.
L-Aspartate <=> Oxaloacetate. L-Aspartate + 2-Oxoglutarate <=> Oxaloacetate + L-Glutamate (R00355, EC 2.6.1.1). Catalysed by aspartate aminotransferase: DR864_00670.
Oxaloacetate <=> Phosphoenolpyruvate. ATP + Oxaloacetate <=> ADP + Phosphoenolpyruvate + CO2 (R00341, EC 4.1.1.49). Catalysed by phosphoenolpyruvate carboxykinase (ATP): pckA (DR864_11695).
Pyruvate <=> Phosphoenolpyruvate. ATP + Pyruvate + H2O <=> AMP + Phosphoenolpyruvate + Orthophosphate (R00199, EC 2.7.9.2). Catalysed by pyruvate, water dikinase: DR864_05045, DR864_05050, DR864_11650.
Pyruvate <=> Phosphoenolpyruvate. ATP + Pyruvate <=> ADP + Phosphoenolpyruvate (R00200, EC 2.7.1.40). Catalysed by pyruvate kinase: pyk (DR864_21675).
Pyruvate <=> Acetyl-CoA. Pyruvate + CoA + NAD+ <=> Acetyl-CoA + CO2 + NADH + H+ (R00209, EC 1.2.1.104). Catalysed by pyruvate dehydrogenase E1 component subunit alpha: pdhA (DR864_26535); pyruvate dehydrogenase E1 component subunit beta: DR864_21890; dihydrolipoyl dehydrogenase: lpdA; pyruvate dehydrogenase E2 component (dihydrolipoyllysine-residue acetyltransferase): DR864_24220.
Pyruvate <=> Acetyl-CoA. 2 Reduced ferredoxin + Acetyl-CoA + CO2 + 2 H+ <=> 2 Oxidized ferredoxin + Pyruvate + CoA (R01196, EC 1.2.7.11). Catalysed by 2-oxoglutarate/2-oxoacid ferredoxin oxidoreductase subunit alpha: DR864_05540; 2-oxoglutarate/2-oxoacid ferredoxin oxidoreductase subunit beta: DR864_05535.
Sinapyl alcohol <=> Syringyl lignin (R03919, EC 1.11.1.21). Catalysed by catalase-peroxidase: katG (DR864_06970).
Dopamine <=> 3,4-Dihydroxyphenylacetaldehyde. Dopamine + H2O + Oxygen <=> 3,4-Dihydroxyphenylacetaldehyde + Ammonia + Hydrogen peroxide (R04300, EC 1.4.3.4). Catalysed by monoamine oxidase: DR864_05140.
(S)-4-Hydroxymandelate <=> 4-Hydroxyphenylglyoxylate. (S)-4-Hydroxymandelate + Oxygen <=> 4-Hydroxyphenylglyoxylate + Hydrogen peroxide (R06633, EC 1.1.3.46). Catalysed by 4-hydroxymandelate oxidase: DR864_23485.
L-Tyrosine <=> 3-(4-Hydroxyphenyl)pyruvate. L-Tyrosine + 2-Oxoglutarate <=> 3-(4-Hydroxyphenyl)pyruvate + L-Glutamate (R00734, EC 2.6.1.1, 2.6.1.9). Catalysed by aspartate aminotransferase: DR864_00670; histidinol-phosphate aminotransferase: DR864_05375, DR864_05390, hisC.
Coniferyl alcohol <=> Guaiacyl lignin (R02596, EC 1.11.1.21). Catalysed by catalase-peroxidase: katG.
4-Coumaryl alcohol <=> p-Hydroxyphenyl lignin (R04007, EC 1.11.1.21). Catalysed by catalase-peroxidase: katG.
all-trans-Neurosporene <=> beta-Zeacarotene (R04801, EC 5.5.1.19). Catalysed by lycopene beta-cyclase: DR864_01520, DR864_24195.
Dimethylallyl diphosphate <=> tRNA containing 6-isopentenyladenosine. Dimethylallyl diphosphate + tRNA adenine <=> Diphosphate + tRNA containing 6-isopentenyladenosine (R01122, EC 2.5.1.75). Catalysed by tRNA dimethylallyltransferase: DR864_04570, DR864_25865.
Dimethylallyl diphosphate <=> 1-Hydroxy-2-methyl-2-butenyl 4-diphosphate. Dimethylallyl diphosphate + 2 Oxidized ferredoxin + H2O <=> 1-Hydroxy-2-methyl-2-butenyl 4-diphosphate + 2 Reduced ferredoxin + 2 H+ (R08210, EC 1.17.7.4). Catalysed by 4-hydroxy-3-methylbut-2-en-1-yl diphosphate reductase: DR864_20175.
Menaquinone <=> Menaquinol. Menaquinone + H+ + NADH <=> Menaquinol + NAD+ (R02964, EC 1.6.5.2). Catalysed by NAD(P)H dehydrogenase (quinone): DR864_04685; NAD(P)H dehydrogenase (quinone): DR864_04965.
Phenazine-1-carboxylate <=> 1-Hydroxyphenazine. Phenazine-1-carboxylate + NADH + Oxygen + H+ <=> 1-Hydroxyphenazine + NAD+ + CO2 + H2O (R11578, EC 1.14.13.218). Catalysed by 5-methylphenazine-1-carboxylate 1-monooxygenase: DR864_05530.
Phylloquinol <=> Phylloquinone. Phylloquinone + NADH + H+ <=> Phylloquinol + NAD+ (R03816, EC 1.6.5.2). Catalysed by NAD(P)H dehydrogenase (quinone): DR864_04685; NAD(P)H dehydrogenase (quinone): DR864_04965.
L-Valine <=> 3-Methyl-2-oxobutanoic acid. L-Valine + Pyruvate <=> 3-Methyl-2-oxobutanoic acid + L-Alanine (R01215, EC 2.6.1.66). Catalysed by alanine-synthesizing transaminase: DR864_05250.
2-Oxoglutarate <=> Succinyl-CoA. 2 Reduced ferredoxin + Succinyl-CoA + CO2 + 2 H+ <=> 2 Oxidized ferredoxin + 2-Oxoglutarate + CoA (R01197, EC 1.2.7.11, 1.2.7.3). Catalysed by 2-oxoglutarate/2-oxoacid ferredoxin oxidoreductase subunit alpha: DR864_05540; 2-oxoglutarate/2-oxoacid ferredoxin oxidoreductase subunit beta: DR864_05535.
2-Oxoglutarate <=> Succinyl-CoA. 2-Oxoglutarate + CoA + NAD+ <=> Succinyl-CoA + CO2 + NADH + H+ (R08549, EC 1.2.1.105). Catalysed by 2-oxoglutarate dehydrogenase E1 component: DR864_10620; dihydrolipoyl dehydrogenase: lpdA; 2-oxoglutarate dehydrogenase E2 component (dihydrolipoamide succinyltransferase): DR864_10615, DR864_27010.
L-Glutamate <=> 2-Oxoglutarate. 2 L-Glutamate + NADP+ <=> L-Glutamine + 2-Oxoglutarate + NADPH + H+ (R00114, EC 1.4.1.13). Catalysed by glutamate synthase (NADPH) large chain: DR864_02880; glutamate synthase (NADPH) small chain: gltD (DR864_02875).
L-Glutamate <=> L-Glutamyl 5-phosphate. ATP + L-Glutamate <=> ADP + L-Glutamyl 5-phosphate (R00239, EC 2.7.2.11). Catalysed by glutamate 5-kinase: proB (DR864_12625).
N-Acetyl-L-glutamate <=> N-Acetyl-L-glutamate 5-phosphate. ATP + N-Acetyl-L-glutamate <=> ADP + N-Acetyl-L-glutamate 5-phosphate (R02649, EC 2.7.2.8). Catalysed by acetylglutamate kinase: argB (DR864_16260).
Links L-2,4-Diaminobutanoate and 1,3-Diaminopropane. L-2,4-Diaminobutanoate <=> 1,3-Diaminopropane + CO2 (R07650, EC 4.1.1.86). Catalysed by L-2,4-diaminobutyrate decarboxylase: DR864_20325.
Uroporphyrinogen I <=> Coproporphyrinogen I. Uroporphyrinogen I <=> Coproporphyrinogen I + 4 CO2 (R04972, EC 4.1.1.37). Catalysed by uroporphyrinogen decarboxylase: hemE.
Protoporphyrin <=> Magnesium protoporphyrin. ATP + Protoporphyrin + Magnesium cation + H2O <=> ADP + Orthophosphate + Magnesium protoporphyrin + 2 H+ (R03877, EC 6.6.1.1). Catalysed by magnesium chelatase subunit I: DR864_12935.
Heme <=> Heme O. Heme + H2O + trans,trans-Farnesyl diphosphate <=> Heme O + Diphosphate (R07411, EC 2.5.1.141). Catalysed by heme o synthase: cyoE (DR864_10810).
Heme O <=> Heme A. Heme O + H2O + 2 Acceptor <=> Heme A + 2 Reduced acceptor (R07412, EC 1.17.99.9). Catalysed by heme a synthase: DR864_10815.
3-Phospho-D-glycerate <=> 3-Phospho-D-glyceroyl phosphate. ATP + 3-Phospho-D-glycerate <=> ADP + 3-Phospho-D-glyceroyl phosphate (R01512, EC 2.7.2.3). Catalysed by phosphoglycerate kinase: pgk (DR864_19810).
3-Phospho-D-glycerate <=> 3-Phosphonooxypyruvate. 3-Phospho-D-glycerate + NAD+ <=> 3-Phosphonooxypyruvate + NADH + H+ (R01513, EC 1.1.1.95). Catalysed by D-3-phosphoglycerate dehydrogenase / 2-oxoglutarate reductase: DR864_06345, DR864_25075.
L-Serine <=> Pyruvate. L-Serine <=> Pyruvate + Ammonia (R00220, EC 4.3.1.17, 4.3.1.19). Catalysed by L-serine dehydratase: DR864_22600; threonine dehydratase: DR864_21715.
O-Phospho-L-serine <=> 3-Phosphonooxypyruvate. O-Phospho-L-serine + 2-Oxoglutarate <=> 3-Phosphonooxypyruvate + L-Glutamate (R04173, EC 2.6.1.52). Catalysed by phosphoserine aminotransferase: DR864_19365, DR864_25565.
L-Cystathionine <=> L-Homocysteine. L-Cystathionine + H2O <=> L-Homocysteine + Ammonia + Pyruvate (R01286, EC 4.4.1.13). Catalysed by cysteine-S-conjugate beta-lyase: DR864_04135.
L-Homocysteine <=> L-Methionine. 5-Methyltetrahydrofolate + L-Homocysteine <=> Tetrahydrofolate + L-Methionine (R00946, EC 2.1.1.13). Catalysed by 5-methyltetrahydrofolate--homocysteine methyltransferase: DR864_27475.
2-(2'-Methylthio)ethylmalic acid <=> 3-(2'-Methylthio)ethylmalic acid (R08620, EC 4.2.1.170). Catalysed by 3-isopropylmalate/(R)-2-methylmalate dehydratase large subunit: leuC.
2-Oxo-5-methylthiopentanoic acid <=> Homomethionine. 2-Oxo-5-methylthiopentanoic acid + L-Amino acid <=> Homomethionine + 2-Oxo acid (R08622, EC 2.6.1.-). Catalysed by branched-chain amino acid aminotransferase: DR864_09975, DR864_19385.
L-Homocysteine <=> L-Methionine. 5-Methyltetrahydropteroyltri-L-glutamate + L-Homocysteine <=> Tetrahydropteroyltri-L-glutamate + L-Methionine (R04405, EC 2.1.1.14). Catalysed by 5-methyltetrahydropteroyltriglutamate--homocysteine methyltransferase: DR864_04280, DR864_04600.
D-Glycerate <=> 2-Phospho-D-glycerate. D-Glycerate + ATP <=> 2-Phospho-D-glycerate + ADP (R08572, EC 2.7.1.165). Catalysed by glycerate 2-kinase: DR864_05315.
2-Phospho-D-glycerate <=> Phosphoenolpyruvate. 2-Phospho-D-glycerate <=> Phosphoenolpyruvate + H2O (R00658, EC 4.2.1.11). Catalysed by enolase 1/2/3: DR864_03770.
2-Phospho-D-glycerate <=> 3-Phospho-D-glycerate (R01518, EC 5.4.2.12). Catalysed by 2,3-bisphosphoglycerate-independent phosphoglycerate mutase: DR864_03785.
Ammonia <=> L-Glutamine. L-Glutamine + H2O <=> L-Glutamate + Ammonia (R00256, EC 3.5.1.2, 6.3.5.5). Catalysed by carbamoyl-phosphate synthase large subunit: DR864_03030; carbamoyl-phosphate synthase small subunit: DR864_17190; phosphoribosylformylglycinamidine synthase subunit PurQ / glutaminase: DR864_21910.
L-Proline <=> (S)-1-Pyrroline-5-carboxylate. L-Proline + NAD+ <=> (S)-1-Pyrroline-5-carboxylate + NADH + H+ (R01248, EC 1.5.1.2). Catalysed by pyrroline-5-carboxylate reductase: DR864_13730.
L-Proline <=> (S)-1-Pyrroline-5-carboxylate. L-Proline + NADP+ <=> (S)-1-Pyrroline-5-carboxylate + NADPH + H+ (R01251, EC 1.5.1.2). Catalysed by pyrroline-5-carboxylate reductase: DR864_13730.
L-Proline <=> (S)-1-Pyrroline-5-carboxylate. L-Proline + Quinone <=> (S)-1-Pyrroline-5-carboxylate + Hydroquinone (R01253, EC 1.5.5.2). Catalysed by proline dehydrogenase: DR864_18515.
ATP + Glycerol <=> ADP + sn-Glycerol 3-phosphate (R00847, EC 2.7.1.30). Catalysed by glycerol kinase: glpK (DR864_07135).
Links D-Glyceraldehyde and D-Glycerate. D-Glyceraldehyde + NAD+ + H2O <=> D-Glycerate + NADH + H+ (R01752, EC 1.2.1.3). Catalysed by aldehyde dehydrogenase (NAD+): DR864_11675.
CDP-diacylglycerol <=> Phosphatidylserine. CDP-diacylglycerol + L-Serine <=> CMP + Phosphatidylserine (R01800, EC 2.7.8.8). Catalysed by CDP-diacylglycerol---serine O-phosphatidyltransferase: pssA (DR864_06785).
Phosphatidylserine <=> Phosphatidylethanolamine. Phosphatidylserine <=> Phosphatidylethanolamine + CO2 (R02055, EC 4.1.1.65). Catalysed by phosphatidylserine decarboxylase: DR864_04910.
Phosphatidate <=> CDP-diacylglycerol. CTP + Phosphatidate <=> Diphosphate + CDP-diacylglycerol (R01799, EC 2.7.7.41). Catalysed by phosphatidate cytidylyltransferase: DR864_10575.
Phosphatidate <=> 1-Acyl-sn-glycerol 3-phosphate. Phosphatidate + CoA <=> 1-Acyl-sn-glycerol 3-phosphate + Acyl-CoA (R02241, EC 2.3.1.51). Catalysed by 1-acyl-sn-glycerol-3-phosphate acyltransferase: DR864_19030, DR864_21085.
Phosphatidylcholine <=> 1,2-Diacyl-sn-glycerol. Phosphatidylcholine + H2O <=> 1,2-Diacyl-sn-glycerol + Choline phosphate (R01312, EC 3.1.4.3). Catalysed by phospholipase C: DR864_26315.
Phosphatidylethanolamine <=> 1,2-Diacyl-sn-glycerol. Phosphatidylethanolamine + H2O <=> 1,2-Diacyl-sn-glycerol + Ethanolamine phosphate (R02052, EC 3.1.4.3). Catalysed by phospholipase C: DR864_26315.
ADP <=> ATP. ATP + NDP <=> ADP + Nucleoside triphosphate (R00331, EC 2.7.4.6). Catalysed by nucleoside-diphosphate kinase: DR864_20620.
L-Ornithine <=> L-Glutamate 5-semialdehyde. L-Ornithine + 2-Oxoglutarate <=> L-Glutamate 5-semialdehyde + L-Glutamate (R00667, EC 2.6.1.13). Catalysed by ornithine--oxo-acid transaminase: rocD (DR864_22195).
L-Glutamate 5-semialdehyde <=> L-Glutamyl 5-phosphate. L-Glutamate 5-semialdehyde + Orthophosphate + NADP+ <=> L-Glutamyl 5-phosphate + NADPH + H+ (R03313, EC 1.2.1.41). Catalysed by glutamate-5-semialdehyde dehydrogenase: DR864_13680.
N-Acetyl-L-glutamate 5-semialdehyde <=> N-Acetyl-L-glutamate 5-phosphate. N-Acetyl-L-glutamate 5-semialdehyde + Orthophosphate + NADP+ <=> N-Acetyl-L-glutamate 5-phosphate + NADPH + H+ (R03443, EC 1.2.1.38). Catalysed by N-acetyl-gamma-glutamyl-phosphate reductase: DR864_04160.
sn-Glycerol 3-phosphate <=> Glycerone phosphate. sn-Glycerol 3-phosphate + NAD+ <=> Glycerone phosphate + NADH + H+ (R00842, EC 1.1.1.94). Catalysed by glycerol-3-phosphate dehydrogenase (NAD(P)+): DR864_06670.
sn-Glycerol 3-phosphate <=> Glycerone phosphate. sn-Glycerol 3-phosphate + NADP+ <=> Glycerone phosphate + NADPH + H+ (R00844, EC 1.1.1.94). Catalysed by glycerol-3-phosphate dehydrogenase (NAD(P)+): DR864_06670.
sn-Glycerol 3-phosphate <=> Glycerone phosphate. sn-Glycerol 3-phosphate + FAD <=> Glycerone phosphate + FADH2 (R00848, EC 1.1.5.3). Catalysed by glycerol-3-phosphate dehydrogenase: DR864_03680.
sn-Glycerol 3-phosphate <=> 1-Acyl-sn-glycerol 3-phosphate. sn-Glycerol 3-phosphate + Acyl-CoA <=> 1-Acyl-sn-glycerol 3-phosphate + CoA (R00851, EC 2.3.1.15). Catalysed by glycerol-3-phosphate O-acyltransferase / dihydroxyacetone phosphate acyltransferase: DR864_07385.
